Carbon metabolism - Thermobacillus composti
KEGG pathway tco01200
Organism: Thermobacillus composti (Prokaryotes > Bacteria > Bacilli > Thermobacillus)
Projected from a reference pathway through KEGG orthologs, so not all of it need apply to this organism.
Class: Pathway map

Carbon metabolism is the most basic aspect of life. This map presents an overall view of central carbon metabolism, where the number of carbons is shown for each compound denoted by a circle, excluding a cofactor (CoA, CoM, THF, or THMPT) that is replaced by an asterisk. The map contains carbon utilization pathways of glycolysis (map00010), pentose phosphate pathway (map00030), and citrate cycle (map00020), and six known carbon fixation pathways (map00710 and map00720) as well as some pathways of methane metabolism (map00680). The six carbon fixation pathways are: (1) reductive pentose phosphate cycle (Calvin cycle) in plants and cyanobacteria that perform oxygenic photosynthesis, (2) reductive citrate cycle in photosynthetic green sulfur bacteria and some chemolithoautotrophs, (3) 3-hydroxypropionate bi-cycle in photosynthetic green nonsulfur bacteria, two variants of 4-hydroxybutyrate pathways in Crenarchaeota called (4) hydroxypropionate-hydroxybutyrate cycle and (5) dicarboxylate-hydroxybutyrate cycle, and (6) reductive acetyl-CoA pathway in methanogenic bacteria.

## Glycolysis (Embden-Meyerhof pathway), glucose => pyruvate (module M00001, complete in this genome)
1. alpha-D-Glucose => alpha-D-Glucose 6-phosphate. ATP + alpha-D-Glucose <=> ADP + alpha-D-Glucose 6-phosphate (R01786, EC 2.7.1.2). Catalysed by glucokinase: Theco_1248, Theco_1625, Theco_3497. Alternatively: alpha-D-Glucose + ADP <=> alpha-D-Glucose 6-phosphate + AMP (R09085, EC 2.7.1.147). Catalysed by ADP-dependent phosphofructokinase/glucokinase: Theco_1176.
2. alpha-D-Glucose 6-phosphate <=> D-Fructose 6-phosphate (R13199, EC 5.3.1.9). Catalysed by glucose-6-phosphate isomerase: Theco_0615.
3. D-Fructose 6-phosphate => D-Fructose 1,6-bisphosphate. ATP + D-Fructose 6-phosphate <=> ADP + D-Fructose 1,6-bisphosphate (R00756, EC 2.7.1.11). Catalysed by 6-phosphofructokinase 1: Theco_1422. Alternatively: ADP + D-Fructose 6-phosphate <=> AMP + D-Fructose 1,6-bisphosphate (R05805, EC 2.7.1.146). Catalysed by ADP-dependent phosphofructokinase/glucokinase: Theco_1176.
4. D-Fructose 1,6-bisphosphate <=> Glycerone phosphate + D-Glyceraldehyde 3-phosphate (R01068, EC 4.1.2.13). Catalysed by fructose-bisphosphate aldolase, class II: Theco_1180, Theco_1182, Theco_3540.
5. Glycerone phosphate <=> D-Glyceraldehyde 3-phosphate. D-Glyceraldehyde 3-phosphate <=> Glycerone phosphate (R01015, EC 5.3.1.1). Catalysed by triosephosphate isomerase (TIM): Theco_3485.
6. D-Glyceraldehyde 3-phosphate <=> 3-Phospho-D-glyceroyl phosphate. D-Glyceraldehyde 3-phosphate + Orthophosphate + NAD+ <=> 3-Phospho-D-glyceroyl phosphate + NADH + H+ (R01061, EC 1.2.1.12). Catalysed by glyceraldehyde 3-phosphate dehydrogenase (phosphorylating): Theco_3487.
7. 3-Phospho-D-glyceroyl phosphate <=> 3-Phospho-D-glycerate. ATP + 3-Phospho-D-glycerate <=> ADP + 3-Phospho-D-glyceroyl phosphate (R01512, EC 2.7.2.3). Catalysed by phosphoglycerate kinase: Theco_3486.
8. 3-Phospho-D-glycerate <=> 2-Phospho-D-glycerate. 2-Phospho-D-glycerate <=> 3-Phospho-D-glycerate (R01518, EC 5.4.2.11, 5.4.2.12). Catalysed by 2,3-bisphosphoglycerate-dependent phosphoglycerate mutase: Theco_2445; 2,3-bisphosphoglycerate-independent phosphoglycerate mutase: Theco_3484; 2,3-bisphosphoglycerate-dependent phosphoglycerate mutase: Theco_1835.
9. 2-Phospho-D-glycerate <=> Phosphoenolpyruvate. 2-Phospho-D-glycerate <=> Phosphoenolpyruvate + H2O (R00658, EC 4.2.1.11). Catalysed by enolase 1/2/3: Theco_3483.
10. Phosphoenolpyruvate => Pyruvate. ATP + Pyruvate <=> ADP + Phosphoenolpyruvate (R00200, EC 2.7.1.40). Catalysed by pyruvate kinase: Theco_2616.

## Pentose phosphate pathway (Pentose phosphate cycle) (module M00004, complete in this genome)
1. beta-D-Glucose 6-phosphate => D-Glucono-1,5-lactone 6-phosphate. beta-D-Glucose 6-phosphate + NADP+ <=> D-Glucono-1,5-lactone 6-phosphate + NADPH + H+ (R02736, EC 1.1.1.363, 1.1.1.49). Catalysed by glucose-6-phosphate 1-dehydrogenase: Theco_0388, Theco_0654. Alternatively: beta-D-Glucose 6-phosphate + NAD+ <=> D-Glucono-1,5-lactone 6-phosphate + NADH + H+ (R10907, EC 1.1.1.363). Catalysed by glucose-6-phosphate 1-dehydrogenase: Theco_0388, Theco_0654.
2. D-Glucono-1,5-lactone 6-phosphate => 6-Phospho-D-gluconate. D-Glucono-1,5-lactone 6-phosphate + H2O <=> 6-Phospho-D-gluconate (R02035, EC 3.1.1.31). Catalysed by 6-phosphogluconolactonase: Theco_0665.
3. 6-Phospho-D-gluconate => D-Ribulose 5-phosphate. 6-Phospho-D-gluconate + NADP+ <=> D-Ribulose 5-phosphate + CO2 + NADPH + H+ (R01528, EC 1.1.1.44). Catalysed by 6-phosphogluconate dehydrogenase: Theco_2233. Alternatively: 6-Phospho-D-gluconate + NAD+ <=> D-Ribulose 5-phosphate + CO2 + NADH + H+ (R10221, EC 1.1.1.343). Catalysed by 6-phosphogluconate dehydrogenase: Theco_2233.
4. D-Ribulose 5-phosphate <=> D-Xylulose 5-phosphate (R01529, EC 5.1.3.1). Catalysed by ribulose-phosphate 3-epimerase: Theco_2178.
5. From the product of step 3: D-Ribulose 5-phosphate <=> D-Ribose 5-phosphate. D-Ribose 5-phosphate <=> D-Ribulose 5-phosphate (R01056, EC 5.3.1.6). Catalysed by ribose 5-phosphate isomerase B: Theco_3882.
6. D-Ribose 5-phosphate + D-Xylulose 5-phosphate <=> Sedoheptulose 7-phosphate + D-Glyceraldehyde 3-phosphate. Sedoheptulose 7-phosphate + D-Glyceraldehyde 3-phosphate <=> D-Ribose 5-phosphate + D-Xylulose 5-phosphate (R01641, EC 2.2.1.1). Catalysed by transketolase: Theco_0387, Theco_0613, Theco_1278, Theco_1279.
7. Sedoheptulose 7-phosphate + D-Glyceraldehyde 3-phosphate <=> D-Erythrose 4-phosphate + D-Fructose 6-phosphate (R08575, EC 2.2.1.2). Catalysed by transaldolase: Theco_0386.
8. D-Erythrose 4-phosphate + D-Xylulose 5-phosphate <=> D-Fructose 6-phosphate + D-Glyceraldehyde 3-phosphate. D-Fructose 6-phosphate + D-Glyceraldehyde 3-phosphate <=> D-Erythrose 4-phosphate + D-Xylulose 5-phosphate (R01067, EC 2.2.1.1). Catalysed by transketolase: Theco_0387, Theco_0613, Theco_1278, Theco_1279.
9. D-Fructose 6-phosphate <=> alpha-D-Glucose 6-phosphate. Reaction R13199 (Theco_0615), as in step 2 of module M00001.
10. alpha-D-Glucose 6-phosphate <=> beta-D-Glucose 6-phosphate (R02739, EC 5.3.1.9). Catalysed by glucose-6-phosphate isomerase: Theco_0615.

## Citrate cycle (TCA cycle, Krebs cycle) (module M00009, complete in this genome)
1. Acetyl-CoA + Oxaloacetate <=> Citrate. Citrate + CoA <=> Acetyl-CoA + H2O + Oxaloacetate (R00351, EC 2.3.3.1, 2.3.3.5). Catalysed by citrate synthase: Theco_2614.
2. Citrate => Isocitrate. Citrate <=> cis-Aconitate + H2O (R01325, EC 4.2.1.3). Catalysed by aconitate hydratase: Theco_3031. Then: Isocitrate <=> cis-Aconitate + H2O (R01900, EC 4.2.1.3). Catalysed by aconitate hydratase: Theco_3031. Alternatively: Citrate <=> Isocitrate (R01324, EC 4.2.1.3). Catalysed by aconitate hydratase: Theco_3031.
3. Isocitrate => 2-Oxoglutarate. Isocitrate + NADP+ <=> Oxalosuccinate + NADPH + H+ (R01899, EC 1.1.1.42). Catalysed by isocitrate dehydrogenase: Theco_2613. Then: Oxalosuccinate <=> 2-Oxoglutarate + CO2 (R00268, EC 1.1.1.42). Catalysed by isocitrate dehydrogenase: Theco_2613. Alternatively: Isocitrate + NADP+ <=> 2-Oxoglutarate + CO2 + NADPH + H+ (R00267, EC 1.1.1.42). Catalysed by isocitrate dehydrogenase: Theco_2613.
4. 2-Oxoglutarate + Enzyme N6-(lipoyl)lysine => [Dihydrolipoyllysine-residue succinyltransferase] S-succinyldihydrolipoyllysine. Reaction R00621 then R03316 or R01700. No gene is listed for this step.
5. [Dihydrolipoyllysine-residue succinyltransferase] S-succinyldihydrolipoyllysine => Succinyl-CoA + Enzyme N6-(dihydrolipoyl)lysine. Reaction R02570. No gene is listed for this step.
6. Enzyme N6-(dihydrolipoyl)lysine => Enzyme N6-(lipoyl)lysine. Enzyme N6-(dihydrolipoyl)lysine + NAD+ <=> Enzyme N6-(lipoyl)lysine + NADH + H+ (R07618, EC 1.8.1.4). Catalysed by dihydrolipoyl dehydrogenase: Theco_1716, Theco_1958.
* Alternative to steps 4-5: 2-Oxoglutarate <=> Succinyl-CoA. 2 Reduced ferredoxin + Succinyl-CoA + CO2 + 2 H+ <=> 2 Oxidized ferredoxin + 2-Oxoglutarate + CoA (R01197, EC 1.2.7.11, 1.2.7.3). Catalysed by 2-oxoglutarate/2-oxoacid ferredoxin oxidoreductase subunit alpha: Theco_2020; 2-oxoglutarate/2-oxoacid ferredoxin oxidoreductase subunit beta: Theco_2019.
7. Succinyl-CoA <=> Succinate. ATP + Succinate + CoA <=> ADP + Orthophosphate + Succinyl-CoA (R00405, EC 6.2.1.5). Catalysed by succinyl-CoA synthetase alpha subunit: Theco_2115; succinyl-CoA synthetase beta subunit: Theco_2116.
8. Succinate <=> Fumarate. Quinone + Succinate <=> Hydroquinone + Fumarate (R02164, EC 1.3.5.1). Catalysed by succinate dehydrogenase flavoprotein subunit: Theco_2722; succinate dehydrogenase iron-sulfur subunit: Theco_2721; succinate dehydrogenase cytochrome b subunit: Theco_2723.
9. Fumarate <=> (S)-Malate. (S)-Malate <=> Fumarate + H2O (R01082, EC 4.2.1.2). Catalysed by fumarate hydratase, class I: Theco_1294.
10. (S)-Malate => Oxaloacetate. (S)-Malate + NAD+ <=> Oxaloacetate + NADH + H+ (R00342, EC 1.1.1.37). Catalysed by malate dehydrogenase: Theco_2612. Alternatively: (S)-Malate + Quinone <=> Oxaloacetate + Hydroquinone (R00361, EC 1.1.5.4). Catalysed by malate dehydrogenase (quinone): Theco_0050.

## Serine biosynthesis, glycerate-3P => serine (module M00020, complete in this genome)
1. 3-Phospho-D-glycerate => 3-Phosphonooxypyruvate. 3-Phospho-D-glycerate + NAD+ <=> 3-Phosphonooxypyruvate + NADH + H+ (R01513, EC 1.1.1.95). Catalysed by D-3-phosphoglycerate dehydrogenase / 2-oxoglutarate reductase: Theco_1887.
2. 3-Phosphonooxypyruvate => O-Phospho-L-serine. O-Phospho-L-serine + 2-Oxoglutarate <=> 3-Phosphonooxypyruvate + L-Glutamate (R04173, EC 2.6.1.52). Catalysed by phosphoserine aminotransferase: Theco_2690.
3. O-Phospho-L-serine => L-Serine. O-Phospho-L-serine + H2O <=> L-Serine + Orthophosphate (R00582, EC 3.1.3.3). Catalysed by phosphoserine phosphatase: Theco_1744.

## Phosphate acetyltransferase-acetate kinase pathway, acetyl-CoA => acetate (module M00579, complete in this genome)
1. Acetyl-CoA <=> Acetyl phosphate. Acetyl-CoA + Orthophosphate <=> CoA + Acetyl phosphate (R00230, EC 2.3.1.8). Catalysed by putative phosphotransacetylase: Theco_2018.
2. Acetyl phosphate <=> Acetate. ATP + Acetate <=> ADP + Acetyl phosphate (R00315, EC 2.7.2.1). Catalysed by acetate kinase: Theco_1806.

## Reductive pentose phosphate cycle (Calvin cycle) (module M00165, partly present)
1. CO2 + D-Ribulose 1,5-bisphosphate => 3-Phospho-D-glycerate. Reaction R00024. No gene is listed for this step.
2. 3-Phospho-D-glycerate <=> 3-Phospho-D-glyceroyl phosphate. Reaction R01512 (Theco_3486), as in step 7 of module M00001.
3. 3-Phospho-D-glyceroyl phosphate <=> D-Glyceraldehyde 3-phosphate. Reaction R01061 (Theco_3487), as in step 6 of module M00001.
4. D-Glyceraldehyde 3-phosphate <=> Glycerone phosphate. Reaction R01015 (Theco_3485), as in step 5 of module M00001.
5. D-Glyceraldehyde 3-phosphate + Glycerone phosphate <=> D-Fructose 1,6-bisphosphate. Reaction R01068 (Theco_1180, Theco_1182, Theco_3540), as in step 4 of module M00001.
6. D-Fructose 1,6-bisphosphate => D-Fructose 6-phosphate. D-Fructose 1,6-bisphosphate + H2O <=> D-Fructose 6-phosphate + Orthophosphate (R00762, EC 3.1.3.11). Catalysed by fructose-1,6-bisphosphatase II: Theco_0585.
7. D-Fructose 6-phosphate + D-Glyceraldehyde 3-phosphate <=> D-Erythrose 4-phosphate + D-Xylulose 5-phosphate. Reaction R01067 (Theco_0387, Theco_0613, Theco_1278, Theco_1279), as in step 8 of module M00004.
8. D-Erythrose 4-phosphate + Glycerone phosphate => Sedoheptulose 1,7-bisphosphate. Sedoheptulose 1,7-bisphosphate <=> Glycerone phosphate + D-Erythrose 4-phosphate (R01829, EC 4.1.2.13). Catalysed by fructose-bisphosphate aldolase, class II: Theco_1180, Theco_1182, Theco_3540.
9. From the product of step 7: D-Erythrose 4-phosphate + D-Fructose 6-phosphate <=> Sedoheptulose 7-phosphate + D-Glyceraldehyde 3-phosphate. Reaction R08575 (Theco_0386), as in step 7 of module M00004.
10. From the product of step 8: Sedoheptulose 1,7-bisphosphate => Sedoheptulose 7-phosphate. Reaction R01845. No gene is listed for this step.
11. Sedoheptulose 7-phosphate + D-Glyceraldehyde 3-phosphate <=> D-Ribose 5-phosphate + D-Xylulose 5-phosphate. Reaction R01641 (Theco_0387, Theco_0613, Theco_1278, Theco_1279), as in step 6 of module M00004.
12. D-Ribose 5-phosphate <=> D-Ribulose 5-phosphate. Reaction R01056 (Theco_3882), as in step 5 of module M00004.
13. From the product of step 11: D-Xylulose 5-phosphate <=> D-Ribulose 5-phosphate. Reaction R01529 (Theco_2178), as in step 4 of module M00004.
14. D-Ribulose 5-phosphate => D-Ribulose 1,5-bisphosphate. Reaction R01523. No gene is listed for this step.

## Reductive citrate cycle (Arnon-Buchanan cycle) (module M00173, partly present)
1. Acetyl-CoA <=> Pyruvate. 2 Reduced ferredoxin + Acetyl-CoA + CO2 + 2 H+ <=> 2 Oxidized ferredoxin + Pyruvate + CoA (R01196, EC 1.2.7.1, 1.2.7.11). Catalysed by pyruvate ferredoxin oxidoreductase alpha subunit: Theco_1702; pyruvate ferredoxin oxidoreductase gamma subunit: Theco_1703; 2-oxoglutarate/2-oxoacid ferredoxin oxidoreductase subunit alpha: Theco_2020; 2-oxoglutarate/2-oxoacid ferredoxin oxidoreductase subunit beta: Theco_2019.
2. Pyruvate => Phosphoenolpyruvate. Reaction R00199 or R00206. No gene is listed for this step.
3. Phosphoenolpyruvate => Oxaloacetate. Orthophosphate + Oxaloacetate <=> H2O + Phosphoenolpyruvate + CO2 (R00345, EC 4.1.1.31). Catalysed by phosphoenolpyruvate carboxylase: Theco_0339.
4. Oxaloacetate <=> (S)-Malate. Reaction R00342 (Theco_2612), as in step 10 of module M00009.
5. (S)-Malate <=> Fumarate. Reaction R01082 (Theco_1294), as in step 9 of module M00009.
6. Fumarate <=> Succinate. Reaction R02164 (Theco_2722, Theco_2721, Theco_2723), as in step 8 of module M00009.
7. Succinate <=> Succinyl-CoA. Reaction R00405 (Theco_2115, Theco_2116), as in step 7 of module M00009.
8. Succinyl-CoA <=> 2-Oxoglutarate. Reaction R01197 (Theco_2020, Theco_2019), as in the alternative to steps 4-5 of module M00009.
9. 2-Oxoglutarate <=> Isocitrate. Reaction R00267 (Theco_2613), as in step 3 of module M00009.
10. Isocitrate => cis-Aconitate. Reaction R01900 (Theco_3031), as in step 2 of module M00009.
11. cis-Aconitate => Citrate. Reaction R01325 (Theco_3031), as in step 2 of module M00009.
12. Citrate => (3S)-Citryl-CoA. Reaction R01322. No gene is listed for this step.
13. (3S)-Citryl-CoA => Oxaloacetate + Acetyl-CoA. Reaction R00354. No gene is listed for this step.

## Semi-phosphorylative Entner-Doudoroff pathway, gluconate => glycerate-3P (module M00308, partly present)
1. D-Gluconic acid => 2-Dehydro-3-deoxy-D-gluconate. Reaction R01538. No gene is listed for this step.
2. 2-Dehydro-3-deoxy-D-gluconate => 2-Dehydro-3-deoxy-6-phospho-D-gluconate. ATP + 2-Dehydro-3-deoxy-D-gluconate <=> ADP + 2-Dehydro-3-deoxy-6-phospho-D-gluconate (R01541, EC 2.7.1.45). Catalysed by 2-dehydro-3-deoxygluconokinase: Theco_2610.
3. 2-Dehydro-3-deoxy-6-phospho-D-gluconate <=> D-Glyceraldehyde 3-phosphate + Pyruvate (R05605, EC 4.1.2.14). Catalysed by 2-dehydro-3-deoxyphosphogluconate aldolase / (4S)-4-hydroxy-2-oxoglutarate aldolase: Theco_0515, Theco_3243.
4. D-Glyceraldehyde 3-phosphate <=> 3-Phospho-D-glyceroyl phosphate. Reaction R01061 (Theco_3487), as in step 6 of module M00001.
5. 3-Phospho-D-glyceroyl phosphate <=> 3-Phospho-D-glycerate. Reaction R01512 (Theco_3486), as in step 7 of module M00001.

## Further reactions
* Acetyl-CoA => Malonyl-CoA. ATP + Acetyl-CoA + HCO3- <=> ADP + Orthophosphate + Malonyl-CoA (R00742, EC 6.4.1.2). Catalysed by acetyl-CoA carboxylase, biotin carboxylase subunit: Theco_1977; acetyl-CoA carboxylase carboxyl transferase subunit alpha: Theco_2617; acetyl-CoA carboxylase carboxyl transferase subunit beta: Theco_2618; acetyl-CoA carboxylase biotin carboxyl carrier protein: Theco_1978.
* Acetoacetyl-CoA <=> Acetyl-CoA. 2 Acetyl-CoA <=> CoA + Acetoacetyl-CoA (R00238, EC 2.3.1.9). Catalysed by acetyl-CoA C-acetyltransferase: Theco_0414.
* Glycine => L-Serine. 5,10-Methylenetetrahydrofolate + Glycine + H2O <=> Tetrahydrofolate + L-Serine (R00945, EC 2.1.2.1). Catalysed by glycine hydroxymethyltransferase: Theco_3880.
* Glycine => Ammonia. Glycine + Tetrahydrofolate + NAD+ <=> 5,10-Methylenetetrahydrofolate + Ammonia + CO2 + NADH + H+ (R01221, EC 1.4.1.27). Catalysed by dihydrolipoyl dehydrogenase: Theco_1716, Theco_1958.
* (S)-Malate <=> Pyruvate. (S)-Malate + NAD+ <=> Pyruvate + CO2 + NADH + H+ (R00214, EC 1.1.1.38). Catalysed by malate dehydrogenase (oxaloacetate-decarboxylating): Theco_1483.
* Acetate => Acetyl-CoA. ATP + Acetate + CoA <=> AMP + Diphosphate + Acetyl-CoA (R00235, EC 6.2.1.1). Catalysed by acetyl-CoA synthetase: Theco_2216.
* 10-Formyltetrahydrofolate => 5,10-Methenyltetrahydrofolate. 5,10-Methenyltetrahydrofolate + H2O <=> 10-Formyltetrahydrofolate + H+ (R01655, EC 3.5.4.9). Catalysed by methylenetetrahydrofolate dehydrogenase (NADP+) / methenyltetrahydrofolate cyclohydrolase: Theco_1972.
* 5,10-Methenyltetrahydrofolate => 5,10-Methylenetetrahydrofolate. 5,10-Methylenetetrahydrofolate + NADP+ <=> 5,10-Methenyltetrahydrofolate + NADPH (R01220, EC 1.5.1.5). Catalysed by methylenetetrahydrofolate dehydrogenase (NADP+) / methenyltetrahydrofolate cyclohydrolase: Theco_1972.
* Dihydrolipoylprotein => Lipoylprotein. Dihydrolipoylprotein + NAD+ <=> Lipoylprotein + NADH + H+ (R03815, EC 1.8.1.4). Catalysed by dihydrolipoyl dehydrogenase: Theco_1716, Theco_1958.
* L-Serine => O-Acetyl-L-serine. L-Serine + Acetyl-CoA <=> O-Acetyl-L-serine + CoA (R00586, EC 2.3.1.30). Catalysed by serine O-acetyltransferase: Theco_0249.
* D-Ribose 5-phosphate <=> 5-Phospho-alpha-D-ribose 1-diphosphate. ATP + D-Ribose 5-phosphate <=> AMP + 5-Phospho-alpha-D-ribose 1-diphosphate (R01049, EC 2.7.6.1). Catalysed by ribose-phosphate pyrophosphokinase: Theco_3502.
* (Z)-But-2-ene-1,2,3-tricarboxylate <=> (2S,3R)-3-Hydroxybutane-1,2,3-tricarboxylate. (2S,3R)-3-Hydroxybutane-1,2,3-tricarboxylate <=> (Z)-But-2-ene-1,2,3-tricarboxylate + H2O (R04425, EC 4.2.1.99). Catalysed by aconitate hydratase A / 2-methylisocitrate dehydratase: Theco_3031.
* Pyruvate => Acetyl-CoA. Pyruvate + CoA + NAD+ <=> Acetyl-CoA + CO2 + NADH + H+ (R00209, EC 1.2.1.104). Catalysed by pyruvate dehydrogenase E1 component subunit alpha: Theco_1719; pyruvate dehydrogenase E1 component subunit beta: Theco_1718; dihydrolipoyl dehydrogenase: Theco_1716, Theco_1958; pyruvate dehydrogenase E2 component (dihydrolipoyllysine-residue acetyltransferase): Theco_1717.
* (S)-3-Hydroxybutanoyl-CoA <=> Acetoacetyl-CoA. (S)-3-Hydroxybutanoyl-CoA + NADP+ <=> Acetoacetyl-CoA + NADPH + H+ (R01976, EC 1.1.1.157). Catalysed by 3-hydroxybutyryl-CoA dehydrogenase: Theco_1807.
* 2-Oxoglutarate => Succinyl-CoA. 2-Oxoglutarate + CoA + NAD+ <=> Succinyl-CoA + CO2 + NADH + H+ (R08549, EC 1.2.1.105). Catalysed by dihydrolipoyl dehydrogenase: Theco_1716, Theco_1958.
* alpha-D-Glucose 6-phosphate <=> beta-D-Fructose 6-phosphate (R02740, EC 5.3.1.9). Catalysed by glucose-6-phosphate isomerase: Theco_0615.
* L-Serine => Ammonia + Pyruvate. L-Serine <=> Pyruvate + Ammonia (R00220, EC 4.3.1.17, 4.3.1.19). Catalysed by L-serine dehydratase: Theco_1236, Theco_1237; threonine dehydratase: Theco_0536.
* D-Gluconic acid => 6-Phospho-D-gluconate. ATP + D-Gluconic acid <=> ADP + 6-Phospho-D-gluconate (R01737, EC 2.7.1.12). Catalysed by gluconokinase: Theco_2234.
* Formaldehyde => Formate. S-(Hydroxymethyl)glutathione + NAD+ <=> S-Formylglutathione + NADH + H+ (R06983, EC 1.1.1.284). Catalysed by S-(hydroxymethyl)glutathione dehydrogenase / alcohol dehydrogenase: Theco_0005.
* Links beta-D-Glucose and D-Glucono-1,5-lactone. beta-D-Glucose + NAD+ <=> D-Glucono-1,5-lactone + NADH + H+ (R01520, EC 1.1.1.47). Catalysed by glucose 1-dehydrogenase: Theco_0508.
* Links beta-D-Glucose and D-Glucono-1,5-lactone. beta-D-Glucose + NADP+ <=> D-Glucono-1,5-lactone + NADPH + H+ (R01521, EC 1.1.1.47). Catalysed by glucose 1-dehydrogenase: Theco_0508.

## Modules complete in this genome
* Serine biosynthesis, glycerate-3P => serine (M00020)
* Cysteine biosynthesis, serine => cysteine (M00021)
* Citrate cycle, first carbon oxidation, oxaloacetate => 2-oxoglutarate (M00010)
* Citrate cycle, second carbon oxidation, 2-oxoglutarate => oxaloacetate (M00011)
* Glycolysis, core module involving three-carbon compounds (M00002)
* Pentose phosphate pathway (Pentose phosphate cycle) (M00004)
* PRPP biosynthesis, ribose-5P => PRPP (M00005)
* Pentose phosphate pathway, oxidative phase, glucose-6P => ribulose-5P (M00006)
* Glycolysis (Embden-Meyerhof pathway), glucose => pyruvate (M00001)
* Pentose phosphate pathway, non-oxidative phase, fructose-6P => ribose-5P (M00007)
* Citrate cycle (TCA cycle, Krebs cycle) (M00009)
* Phosphate acetyltransferase-acetate kinase pathway, acetyl-CoA => acetate (M00579)
* CAM (Crassulacean acid metabolism), dark (M00168)
* Pyruvate oxidation, pyruvate => acetyl-CoA (M00307)
